Bl_obeum_A2162 (cumbof/muODE): L-glutamine degradation I
Organism: an organism or community that the file does not name
4 reactions and 2 genes.

1. L-Glutamine amidohydrolase, EC 3.5.1.38, 3.5.1.1
   H2O + L-Glutamine => NH3 + L-Glutamate  (cytosol)

2. L-Asparagine amidohydrolase, EC 3.5.1.38, 3.5.1.1
   H2O + L-Asparagine => NH3 + L-Aspartate  (cytosol)

3. L-Aspartate ammonia-lyase, EC 4.3.1.1
   L-Aspartate => NH3 + Fumarate  (cytosol)
   Genes: NZ_DS483517_1_16 or NZ_DS483517_1_17

4. D-Glutamine amidohydrolase, EC 3.5.1.38, 3.5.1.1
   H2O + D-Glutamine => NH3 + D-Glutamate  (cytosol)

Genes: NZ_DS483517_1_16, NZ_DS483517_1_17